One subsystem of Leptolyngbya_sp.O-77 (paromita98/RECONSTRUCTION-OF-GENOME-SCALE-METABOLIC-MODEL), a genome-scale metabolic model of an organism or community that the file does not name: 4 reactions and 1 gene.

reaction | equation | compartment | EC | gene rule | PMID
ATP:cob(I)yrinic acid-a,c-diamide Cobeta-adenosyltransferase | ATP + Cob(I)yrinate diamide ⇌ Triphosphate + Adenosyl cobyrinate diamide | cytosol | 2.5.1.17 | NZ_AP017367_1_3957801_3957199 | -
ATP:cobinamide Cobeta-adenosyltransferase | ATP + Cobinamide ⇌ Triphosphate + Adenosyl cobinamide | cytosol | 2.5.1.17 | NZ_AP017367_1_3957801_3957199 | -
ATP:cob(I)alamin Co-beta-adenosyltransferase | ATP + Cbl ⇌ Triphosphate + Calomide | cytosol | 2.5.1.17 | NZ_AP017367_1_3957801_3957199 | -
cob(I)alamin adenosyltransferase | H2O + ATP + Cbl → PPi + Phosphate + H+ + Calomide | cytosol | 2.5.1.17 | NZ_AP017367_1_3957801_3957199 | -

Subsystem: cobalamin salvage (eukaryotic)